# Cardiolipin Biosynthesis CL(i-12:0/18:2(9Z,11Z)/i-20:0/i-18:0) (SMP0049386, PW050294)

Organism: Homo sapiens
Category: Disease

## Description
Cardiolipin (CL) is an important component of the inner mitochondrial membrane where it constitutes about 20% of the total lipid composition. It is essential for the optimal function of numerous enzymes that are involved in mitochondrial energy metabolism. (Wikipedia) Cardiolipin biosynthesis occurs mainly in the mitochondria, but there also exists an alternative synthesis route for CDP-diacylglycerol that takes place in the endoplasmic reticulum. This second route may supplement this pathway. All membrane-localized enzymes are coloured dark green in the image. First, dihydroxyacetone phosphate (or glycerone phosphate) from glycolysis is used by the cytosolic enzyme glycerol-3-phosphate dehydrogenase [NAD(+)] to synthesize sn-glycerol 3-phosphate. Second, the mitochondrial outer membrane enzyme glycerol-3-phosphate acyltransferase esterifies an acyl-group to the sn-1 position of sn-glycerol 3-phosphate to form 1-acyl-sn-glycerol 3-phosphate (lysophosphatidic acid or LPA). Third, the enzyme 1-acyl-sn-glycerol-3-phosphate acyltransferase converts LPA into phosphatidic acid (PA or 1,2-diacyl-sn-glycerol 3-phosphate) by esterifying an acyl-group to the sn-2 position of the glycerol backbone. PA is then transferred to the inner mitochondrial membrane to continue cardiolipin synthesis. Fourth, magnesium-dependent phosphatidate cytidylyltransferase catalyzes the conversion of PA into CDP-diacylglycerol. Fifth, CDP-diacylglycerol--glycerol-3-phosphate 3-phosphatidyltransferase synthesizes phosphatidylglycerophosphate (PGP). Sixth, phosphatidylglycerophosphatase and protein-tyrosine phosphatase dephosphorylates PGP to form phosphatidylglycerol (PG). Last, cardiolipin synthase catalyzes the synthesis of cardiolipin by transferring a phosphatidyl group from a second CDP-diacylglycerol to PG. It requires a divalent metal cation cofactor. Newly synthesized cardiolipins undergo remodeling, a process carried out by the enzyme tafazzin. A mutated tafazzin gene disrupts this post-synthetic remodeling and causes Barth syndrome (BTHS), an X-linked human disease (PMID: 16973164). BTHS patients seem to lack acyl specificity and consequently, many potential cardiolipin species can exist (PMID: 16226238).

## Reactions
1. NADH + Dihydroxyacetone phosphate + Hydrogen Ion => NAD + Glycerol 3-phosphate; catalyst: Glycerol-3-phosphate dehydrogenase [NAD(+)], cytoplasmic (GPD1)
2. Isododecanoyl-CoA + Glycerol 3-phosphate => Coenzyme A + LPA(i-12:0/0:0); catalyst: Glycerol-3-phosphate acyltransferase 1, mitochondrial (GPAM)
3. LPA(i-12:0/0:0) + (9Z,11Z)-Octadecadienoyl-CoA => Coenzyme A + PA(i-12:0/18:2(9Z,11Z)); catalyst: 1-acyl-sn-glycerol-3-phosphate acyltransferase epsilon (AGPAT5)
4. Cytidine triphosphate + PA(i-12:0/18:2(9Z,11Z)) => CDP-DG(i-12:0/18:2(9Z,11Z)) + Pyrophosphate; catalyst: Phosphatidate cytidylyltransferase 2 (CDS2); EC 2.7.7.41
5. CDP-DG(i-12:0/18:2(9Z,11Z)) + Glycerol 3-phosphate => Cytidine monophosphate + PGP(i-12:0/18:2(9Z,11Z)); catalyst: CDP-diacylglycerol--glycerol-3-phosphate 3-phosphatidyltransferase, mitochondrial (PGS1); EC 2.7.8.5
6. PGP(i-12:0/18:2(9Z,11Z)) + Water => PG(i-12:0/18:2(9Z,11Z)) + Phosphate; catalyst: Phosphatidylglycerophosphatase and protein-tyrosine phosphatase 1 (PTPMT1)
7. CDP-DG(i-20:0/i-18:0) + PG(i-12:0/18:2(9Z,11Z)) => Cytidine monophosphate + CL(i-12:0/18:2(9Z,11Z)/i-20:0/i-18:0); catalyst: Cardiolipin synthase (CRLS1)

## Linked pathways
Glycolysis via Dihydroxyacetone phosphate

## Proteins
Phosphatidate cytidylyltransferase 2 (CDS2, O95674); Cardiolipin synthase (CRLS1, Q9UJA2); CDP-diacylglycerol--glycerol-3-phosphate 3-phosphatidyltransferase, mitochondrial (PGS1, Q32NB8); Glycerol-3-phosphate acyltransferase 1, mitochondrial (GPAM, Q9HCL2); Glycerol-3-phosphate dehydrogenase [NAD(+)], cytoplasmic (GPD1, P21695); Phosphatidylglycerophosphatase and protein-tyrosine phosphatase 1 (PTPMT1, Q8WUK0); 1-acyl-sn-glycerol-3-phosphate acyltransferase epsilon (AGPAT5, Q9NUQ2)

## Metabolites
(9Z,11Z)-Octadecadienoyl-CoA; CDP-DG(i-12:0/18:2(9Z,11Z)); CDP-DG(i-20:0/i-18:0); CL(i-12:0/18:2(9Z,11Z)/i-20:0/i-18:0); Coenzyme A; Cytidine monophosphate; Cytidine triphosphate; Dihydroxyacetone phosphate; Glycerol 3-phosphate; Hydrogen Ion; Isododecanoyl-CoA; LPA(i-12:0/0:0); NAD; NADH; PA(i-12:0/18:2(9Z,11Z)); PG(i-12:0/18:2(9Z,11Z)); PGP(i-12:0/18:2(9Z,11Z)); Phosphate; Pyrophosphate; Water

## References
PMID 16678169, PMID 21173190, PMID 22409430, PMID 18238778, PMID 16460752, PMID 24549054, PMID 7772607, PMID 14702039, PMID 17974005